PC9.15_draft (dr-richard-barker/Myco_tissue_RNAseq): 3-phosphoinositide degradation
Organism: an organism or community that the file does not name
4 reactions and 4 genes.
The model file names no subsystems; reactions are grouped by the subsystem or pathway that their identifiers have in BiGG, VMH, KEGG or MetaCyc, so a group may be only a fragment of its pathway.

reaction | equation | compartment | EC | gene rule | PMID
phosphatidylinositol-3,4,5-trisphosphate 3-phosphohydrolase | 1-phosphatidyl-1D-myo-inositol 3,4,5-triphosphate + H2O => 1,2-diacyl-sn-glycero-3-phospho-(1'-myo-inositol-4',5'-bisphosphate + Phosphate | cytosol | 3.1.3.67 | KAJ8701390.1 | -
IP3 phosphatase | H2O + 1,2-diacyl-sn-glycero-3-phospho-(1'-myo-inositol-4',5'-bisphosphate => Phosphate + CPD-1108 | cytosol | 3.1.3.36 | KAJ8698502.1 or KAJ8698503.1 | -
inositol-polyphosphate 3-phosphatase | H2O + CPD-177 => Phosphate + 1-phosphatidyl-1D-myo-inositol | cytosol | 3.1.3.64 | KAJ8700027.1 | -
RXN-10947 | 1-PHOSPHATIDYL-1D-MYO-INOSITOL-34-BISPH + H2O => Phosphate + CPD-1108 | cytosol | 3.1.3.67 | KAJ8701390.1 | -